One subsystem of gapfilled_cpd00028_c0 (C-CoMP-STC/GEM-mit1002), a genome-scale metabolic model of an organism or community that the file does not name: 5 reactions and 4 genes.
The model file names no subsystems; reactions are grouped by the subsystem or pathway that their identifiers have in BiGG, VMH, KEGG or MetaCyc, so a group may be only a fragment of its pathway.

1. 3-Oxopropanoate:NAD+ oxidoreductase (decarboxylating, CoA-acetylating), EC 1.2.1.18, 1.2.1.27
   NAD + CoA + 3-Oxopropanoate ⇌ NADH + CO2 + Acetyl-CoA  (cytosol)
   Genes: 3217

2. 3-aminopropanal:NAD+ oxidoreductase, EC 1.2.1.-, 1.2.1.19, 1.2.1.3
   NADH + 2 H+ + beta-Alanine ⇌ H2O + NAD + 3-Aminopropanal  (cytosol)
   Genes: 517 or 3212

3. (R)-Pantoate:beta-alanine ligase (AMP-forming), EC 6.3.2.1
   ATP + beta-Alanine + Pantoate → PPi + AMP + 2 H+ + PAN  (cytosol)
   Genes: 3574

4. beta-alanine:2-oxoglutarate aminotransferase, EC 2.6.1.19, 2.6.1.55
   2-Oxoglutarate + beta-Alanine ⇌ L-Glutamate + 3-Oxopropanoate  (cytosol)

5. L-Alanine:3-oxopropanoate aminotransferase, EC 2.6.1.18
   L-Alanine + 3-Oxopropanoate ⇌ Pyruvate + beta-Alanine  (cytosol)

Subsystem: beta-Alanine metabolism